zeta_proteobacterium_SCGC_AB-133-C04_SEED_model (sandialabs/RetSynth): Riboflavin metabolism
Organism: an organism or community that the file does not name
6 reactions and 4 genes.
The model file names no subsystems; reactions are grouped by the subsystem or pathway that their identifiers have in BiGG, VMH, KEGG or MetaCyc, so a group may be only a fragment of its pathway.

1. GTP 7,8-8,9-dihydrolase (pyrophosphate-forming) (rxn00300_c0), EC 3.5.4.25
   3 H2O + GTP -> 2,5-Diamino-6-(5'-phosphoribosylamino)-4-pyrimidineone + H+ + PPi + Formate  (cytosol_0)
   Genes: kb|g.29776.CDS.1057

2. 3,4-Dihydroxy-2-butanone 4-phosphate synthase (rxn05040_c0), EC 4.1.99.12
   D-Ribulose5-phosphate -> H+ + 3-4-dihydroxy-2-butanone4-phosphate + Formate  (cytosol_0)
   Genes: kb|g.29776.CDS.1057 and kb|g.29776.CDS.1057

3. 6,7-Dimethyl-8-(1-D-ribityl)lumazine:6,7-dimethyl-8-(1-D-ribityl) (rxn03080_c0), EC 2.5.1.9
   4--1-D-Ribitylamino-5-aminouracil + 3-4-dihydroxy-2-butanone4-phosphate <-> 6-7-Dimethyl-8--1-D-ribityllumazine + H+ + 2 H2O + Phosphate  (cytosol_0)
   Genes: kb|g.29776.CDS.1002

4. 6,7-Dimethyl-8-(1-D-ribityl)lumazine:6,7-dimethyl-8-(1-D-ribityl) (rxn00048_c0), EC 2.5.1.9
   2 6-7-Dimethyl-8--1-D-ribityllumazine -> 4--1-D-Ribitylamino-5-aminouracil + Riboflavin  (cytosol_0)
   Genes: kb|g.29776.CDS.1321

5. ATP:riboflavin 5'-phosphotransferase (rxn00392_c0), EC 2.7.1.26
   ATP + Riboflavin <-> FMN + ADP  (cytosol_0)
   Genes: kb|g.29776.CDS.255 and kb|g.29776.CDS.255

6. ATP:FMN adenylyltransferase (rxn00122_c0), EC 2.7.7.2
   ATP + FMN -> FAD + PPi  (cytosol_0)
   Genes: kb|g.29776.CDS.255 and kb|g.29776.CDS.255